One subsystem of AGORA2 Acinetobacter calcoaceticus ANC 3680, a genome-scale metabolic model of Acinetobacter calcoaceticus ANC 3680, version 2.01: 14 reactions and 30 genes.

- Acetoacetyl-CoA + Acetate ⇌ Acetoacetate + Acetyl-CoA in the cytosol. Acetyl-CoA:acetoacetyl-CoA transferase, reversible (EC 2.8.3.8), encoded by unknown gene and F937_RS13075.
- (R)-3-hydroxybutyrate + NAD+ ⇌ Acetoacetate + H+ + NADH in the cytosol. (R)-3-Hydroxybutanoate:NAD+ oxidoreductase (EC 1.1.1.30), encoded by F937_RS13000.
- (R)-Acetoin + CoA + NAD+ ⇌ Acetaldehyde + Acetyl-CoA + H+ + NADH in the cytosol. acetoin dehydrogenase complex (EC 2.3.1.190), encoded by F937_RS13230 and F937_RS13220 and F937_RS13225 and F937_RS13235.
- Acetate + Butanoyl-CoA ⇌ Acetyl-CoA + Butyrate in the cytosol. Acetyl-CoA:butyrate-CoA transferase, reversible (EC 2.8.3.8), encoded by unknown gene and F937_RS13075.
- H+ + trans-Hex-2-enoyl-CoA + NADH ⇌ Hexanoyl-CoA (n-C6:0CoA) + NAD+ in the cytosol. acyl-CoA dehydrogenase (hexanoyl-CoA) (EC 1.3.8.1), encoded by F937_RS03830 or F937_RS11395.
- R R 2 3 Butanediol + NAD+ ⇌ (R)-Acetoin + H+ + NADH in the cytosol. R R butanediol dehydrogenase (EC 1.1.1.4), encoded by F937_RS13210.
- FAD + glutaryl-CoA(5-) + H+ → crotonoyl-CoA(4-) + CO2 + FADH2 in the cytosol. glutaryl-CoA dehydrogenase (EC 1.3.8.6), encoded by F937_RS18865.
- crotonoyl-CoA(4-) + H+ + NADH ⇌ Butanoyl-CoA + NAD+ in the cytosol. acyl-CoA dehydrogenase (butanoyl-CoA) (EC 1.3.8.1), encoded by (F937_RS11395 or F937_RS03830) or (F937_RS06810 or F937_RS16455 or F937_RS13475 or F937_RS08595 or F937_RS09135 or F937_RS14915 or F937_RS14860 or F937_RS03870 or F937_RS19115 or F937_RS09935).
- Butanoyl-CoA + FAD → crotonoyl-CoA(4-) + FADH2 in the cytosol. acyl-CoA dehydrogenase (butanoyl-CoA), encoded by F937_RS14775 or WP_003651160.1.
- Hydroxymethylglutaryl-CoA → Acetoacetate + Acetyl-CoA in the cytosol. Hydroxymethylglutaryl-CoA lyase (EC 4.1.3.4), encoded by F937_RS14795 or WP_005041481.1.
- Acetoacetyl-CoA + H+ + NADPH → (S)-3-hydroxybutanoyl-CoA(4-) + NADP+ in the cytosol. acetoacetyl-CoA reductase reversible, encoded by F937_RS14875 or F937_RS14875.
- (S)-3-hydroxybutanoyl-CoA(4-) ⇌ (R)-3-hydroxybutanoyl-CoA(4-) in the cytosol. (S)-3-Hydroxybutanoyl-coa[c] 3-epimerase (EC 5.1.2.3), encoded by (F937_RS00440 or F937_RS02945) or (F937_RS02945 or F937_RS00440).
- (S,S)-2,3-Butanediol + NAD+ ⇌ (S)-Acetoin + H+ + NADH in the cytosol. (S,S)-Butane-2,3-diol:NAD+ oxidoreductase (EC 1.1.1.76), encoded by F937_RS13210 or F937_RS13215.
- H2O + NAD+ + Succinic semialdehyde ⇌ 2 H+ + NADH + Succinate in the cytosol. succinate-semialdehyde dehydrogenase (NAD), reversible (EC 1.2.1.16, 1.2.1.24), encoded by WP_005037538.1 or WP_005040421.1.

Subsystem: Butanoate metabolism